Nucleotide metabolism - Clostridium botulinum A ATCC 3502
KEGG pathway cbo01232
Organism: Clostridium botulinum A ATCC 3502 (Prokaryotes > Bacteria > Clostridia > Clostridium)
Genes are placed on KEGG's reference pathway by orthology. The organism may not use every step.
Only part of this genome's gene assignments is listed here.
Class: Pathway map

Adenine ribonucleotide degradation, AMP => Urate (module M00958, complete in this genome):
1) AMP => IMP. Reaction R00181.
2) IMP => Inosine. IMP + H2O <=> Inosine + Orthophosphate (R01126, EC 3.1.3.5). Catalysed by 5'/3'-nucleotidase: surE (CBO0233).
3) From the substrate of step 1: AMP => Adenosine. AMP + H2O <=> Adenosine + Orthophosphate (R00183, EC 3.1.3.5). Catalysed by 5'/3'-nucleotidase: surE.
4) Adenosine => Inosine. Adenosine + H2O <=> Inosine + Ammonia (R01560, EC 3.5.4.4). Catalysed by adenosine deaminase: add (CBO0991); purine-nucleoside/S-methyl-5'-thioadenosine phosphorylase / adenosine deaminase: CBO2528.
5) Inosine <=> Hypoxanthine. Inosine + Orthophosphate <=> Hypoxanthine + alpha-D-Ribose 1-phosphate (R01863, EC 2.4.2.1). Catalysed by purine-nucleoside phosphorylase: punA (CBO1864); purine-nucleoside/S-methyl-5'-thioadenosine phosphorylase / adenosine deaminase: CBO2528; purine/pyrimidine-nucleoside phosphorylase: CBO3181.
6) Hypoxanthine => Xanthine. Hypoxanthine + NAD+ + H2O <=> Xanthine + NADH + H+ (R01768, EC 1.17.1.4). Catalysed by xanthine dehydrogenase molybdenum-binding subunit: xdhA2 (CBO1285); xanthine dehydrogenase FAD-binding subunit: xdhB2 (CBO1286); xanthine dehydrogenase iron-sulfur-binding subunit: xdhC2 (CBO1287).
7) Xanthine => Urate. Xanthine + NAD+ + H2O <=> Urate + NADH + H+ (R02103, EC 1.17.1.4). Catalysed by xanthine dehydrogenase molybdenum-binding subunit: xdhA2; xanthine dehydrogenase FAD-binding subunit: xdhB2; xanthine dehydrogenase iron-sulfur-binding subunit: xdhC2.

Guanine ribonucleotide degradation, GMP => Urate (module M00959, complete in this genome):
1) GMP => Guanosine. GMP + H2O <=> Guanosine + Orthophosphate (R01227, EC 3.1.3.5). Catalysed by 5'/3'-nucleotidase: surE.
2) Guanosine <=> Guanine. Guanosine + Orthophosphate <=> Guanine + alpha-D-Ribose 1-phosphate (R02147, EC 2.4.2.1). Catalysed by purine-nucleoside phosphorylase: punA; purine-nucleoside/S-methyl-5'-thioadenosine phosphorylase / adenosine deaminase: CBO2528; purine/pyrimidine-nucleoside phosphorylase: CBO3181.
3) Guanine => Xanthine. Guanine + H2O <=> Xanthine + Ammonia (R01676, EC 3.5.4.3). Catalysed by guanine deaminase: guaD (CBO1288).
4) Xanthine => Urate. Reaction R02103 (xdhA2, xdhB2, xdhC2), as in step 7 of module M00958.

Pyrimidine deoxyribonucleotide biosynthesis, UDP => dTTP (module M00938, partly present):
1) UDP <=> dUDP. dUDP + Thioredoxin disulfide + H2O <=> Thioredoxin + UDP (R02018, EC 1.17.4.1). Catalysed by ribonucleoside-diphosphate reductase alpha chain: nrdE (CBO2814); ribonucleoside-diphosphate reductase beta chain: nrdF (CBO2813).
2) dUDP <=> dUTP. Reaction R02331.
3) dUTP => dUMP. dUTP + H2O <=> dUMP + Diphosphate (R02100, EC 3.6.1.23). Catalysed by dUTP diphosphatase: CBO1235.
4) dUMP => dTMP. dUMP + 5,10-Methylenetetrahydrofolate <=> Dihydrofolate + dTMP (R02101, EC 2.1.1.45). Catalysed by thymidylate synthase: CBO0768. Alternatively: 5,10-Methylenetetrahydrofolate + dUMP + NADPH + H+ <=> Tetrahydrofolate + dTMP + NADP+ (R06613, EC 2.1.1.148). Catalysed by thymidylate synthase (FAD): thyX (CBO3500).
5) dTMP => dTDP. ATP + dTMP <=> ADP + dTDP (R02094, EC 2.7.4.9). Catalysed by dTMP kinase: CBO0054.
6) dTDP <=> dTTP. Reaction R02093.

Guanine ribonucleotide biosynthesis, IMP => GDP,GTP (module M00050, partly present):
1) IMP => Xanthosine 5'-phosphate. IMP + NAD+ + H2O <=> Xanthosine 5'-phosphate + NADH + H+ (R01130, EC 1.1.1.205). Catalysed by IMP dehydrogenase: guaB (CBO3296).
2) Xanthosine 5'-phosphate => GMP. ATP + Xanthosine 5'-phosphate + Ammonia <=> AMP + Diphosphate + GMP (R01230, EC 6.3.5.2). Catalysed by GMP synthase (glutamine-hydrolysing): guaA (CBO3295). Alternatively: ATP + Xanthosine 5'-phosphate + L-Glutamine + H2O <=> AMP + Diphosphate + GMP + L-Glutamate (R01231, EC 6.3.5.2). Catalysed by GMP synthase (glutamine-hydrolysing): guaA.
3) GMP <=> GDP. ATP + GMP <=> ADP + GDP (R00332, EC 2.7.4.8). Catalysed by guanylate kinase: gmk (CBO2513).
4) GDP <=> GTP. Reaction R00330.

Deoxyribonucleotide biosynthesis, ADP/GDP/CDP/UDP => dATP/dGTP/dCTP/dUTP (module M00053, partly present):
1) ADP => dADP. dADP + Thioredoxin disulfide + H2O <=> Thioredoxin + ADP (R02017, EC 1.17.4.1). Catalysed by ribonucleoside-diphosphate reductase alpha chain: nrdE; ribonucleoside-diphosphate reductase beta chain: nrdF.
2) dADP <=> dATP. Reaction R01137.
3) New starting compound: GDP => dGDP. dGDP + Thioredoxin disulfide + H2O <=> GDP + Thioredoxin (R02019, EC 1.17.4.1). Catalysed by ribonucleoside-diphosphate reductase alpha chain: nrdE; ribonucleoside-diphosphate reductase beta chain: nrdF.
4) dGDP <=> dGTP. Reaction R01857.
5) New starting compound: CDP => dCDP. dCDP + Thioredoxin disulfide + H2O <=> Thioredoxin + CDP (R02024, EC 1.17.4.1). Catalysed by ribonucleoside-diphosphate reductase alpha chain: nrdE; ribonucleoside-diphosphate reductase beta chain: nrdF.
6) dCDP <=> dCTP. Reaction R02326.
7) New starting compound: UDP <=> dUDP. Reaction R02018 (nrdE, nrdF), as in step 1 of module M00938.
8) dUDP <=> dUTP. Reaction R02331.

Adenine ribonucleotide biosynthesis, IMP => ADP,ATP (module M00049, partly present):
1) IMP => N6-(1,2-Dicarboxyethyl)-AMP. GTP + IMP + L-Aspartate <=> GDP + Orthophosphate + N6-(1,2-Dicarboxyethyl)-AMP (R01135, EC 6.3.4.4). Catalysed by adenylosuccinate synthase: purA (CBO3616).
2) N6-(1,2-Dicarboxyethyl)-AMP => AMP. N6-(1,2-Dicarboxyethyl)-AMP <=> Fumarate + AMP (R01083, EC 4.3.2.2). Catalysed by adenylosuccinate lyase: CBO2396.
3) AMP <=> ADP. ATP + AMP <=> 2 ADP (R00127, EC 2.7.4.3). Catalysed by adenylate kinase: adK (CBO3460).
4) ADP <=> ATP. Reaction R00331.

Pyrimidine ribonucleotide biosynthesis, UMP => UDP/UTP,CDP/CTP (module M00052, partly present):
1) UMP <=> UDP. ATP + UMP <=> ADP + UDP (R00158, EC 2.7.4.22). Catalysed by uridylate kinase: CBO2433.
2) UDP <=> UTP. Reaction R00156.
3) UTP => CTP. ATP + UTP + Ammonia <=> ADP + Orthophosphate + CTP (R00571, EC 6.3.4.2). Catalysed by CTP synthase: pyrG (CBO0132). Alternatively: ATP + UTP + L-Glutamine + H2O <=> ADP + Orthophosphate + CTP + L-Glutamate (R00573, EC 6.3.4.2). Catalysed by CTP synthase: pyrG.
4) CTP <=> CDP. Reaction R00570.

Further reactions:
* Adenine <=> AMP. AMP + Diphosphate <=> Adenine + 5-Phospho-alpha-D-ribose 1-diphosphate (R00190, EC 2.4.2.7). Catalysed by adenine phosphoribosyltransferase: CBO2005, apt (CBO3060).
* Adenine => Hypoxanthine. Adenine + H2O <=> Hypoxanthine + Ammonia (R01244, EC 3.5.4.2). Catalysed by adenine deaminase: adeC (CBO0294).
* Hypoxanthine => IMP. IMP + Diphosphate <=> Hypoxanthine + 5-Phospho-alpha-D-ribose 1-diphosphate (R01132, EC 2.4.2.8). Catalysed by hypoxanthine phosphoribosyltransferase: hpt (CBO3081), hpt (CBO3525).
* dGTP => Deoxyguanosine. dGTP + H2O <=> Deoxyguanosine + Triphosphate (R01856, EC 3.1.5.1). Catalysed by dGTPase: CBO2940.
* dGMP => Deoxyguanosine. dGMP + H2O <=> Deoxyguanosine + Orthophosphate (R01968, EC 3.1.3.5). Catalysed by 5'/3'-nucleotidase: surE.
* Deoxyguanosine <=> Guanine. Deoxyguanosine + Orthophosphate <=> Guanine + 2-Deoxy-D-ribose 1-phosphate (R01969, EC 2.4.2.1). Catalysed by purine-nucleoside phosphorylase: punA.
* Guanine => GMP. GMP + Diphosphate <=> Guanine + 5-Phospho-alpha-D-ribose 1-diphosphate (R01229, EC 2.4.2.22, 2.4.2.8). Catalysed by hypoxanthine phosphoribosyltransferase: hpt; xanthine phosphoribosyltransferase: xpt (CBO0317), xpt (CBO1139).
* dGMP <=> dGDP. ATP + dGMP <=> ADP + dGDP (R02090, EC 2.7.4.8). Catalysed by guanylate kinase: gmk.
* Cytosine => Uracil. Cytosine + H2O <=> Uracil + Ammonia (R00974, EC 3.5.4.1). Catalysed by cytosine/creatinine deaminase: codA (CBO2072).
* Uracil => UMP. UMP + Diphosphate <=> Uracil + 5-Phospho-alpha-D-ribose 1-diphosphate (R00966, EC 2.4.2.9). Catalysed by uracil phosphoribosyltransferase: upp (CBO0145); pyrimidine operon attenuation protein / uracil phosphoribosyltransferase: pyrR (CBO1478), pyrR (CBO2821).
* UMP => Uridine. UMP + H2O <=> Uridine + Orthophosphate (R00963, EC 3.1.3.5). Catalysed by 5'/3'-nucleotidase: surE.
* Uridine => UMP. ATP + Uridine <=> ADP + UMP (R00964, EC 2.7.1.48). Catalysed by uridine kinase: CBO0196, udk (CBO2554).
* Uridine => UMP. GTP + Uridine <=> GDP + UMP (R00968, EC 2.7.1.48). Catalysed by uridine kinase: CBO0196, udk.
* Uridine <=> Uracil. Uridine + Orthophosphate <=> Uracil + alpha-D-Ribose 1-phosphate (R01876, EC 2.4.2.2). Catalysed by pyrimidine-nucleoside phosphorylase: pdp (CBO1863); purine/pyrimidine-nucleoside phosphorylase: CBO3181.
* CMP => Cytidine. CMP + H2O <=> Cytidine + Orthophosphate (R00511, EC 3.1.3.5). Catalysed by 5'/3'-nucleotidase: surE.
* Cytidine => CMP. ATP + Cytidine <=> ADP + CMP (R00513, EC 2.7.1.48). Catalysed by uridine kinase: CBO0196, udk.
* CMP <=> CDP. ATP + CMP <=> ADP + CDP (R00512, EC 2.7.4.25). Catalysed by CMP/dCMP kinase: cmk (CBO1808).
* Cytidine => CMP. GTP + Cytidine <=> GDP + CMP (R00517, EC 2.7.1.48). Catalysed by uridine kinase: CBO0196, udk.
* Cytidine => Uridine. Cytidine + H2O <=> Uridine + Ammonia (R01878, EC 3.5.4.5). Catalysed by cytidine deaminase: CBO0253, cdd (CBO2947).
* Cytidine <=> Cytosine. Cytidine + Orthophosphate <=> Cytosine + alpha-D-Ribose 1-phosphate (R02296, EC 2.4.2.2). Catalysed by pyrimidine-nucleoside phosphorylase: pdp; purine/pyrimidine-nucleoside phosphorylase: CBO3181.
* dCMP => dUMP. dCMP + H2O <=> dUMP + Ammonia (R01663, EC 3.5.4.12). Catalysed by dCMP deaminase: CBO0146.
* dUMP => dUDP. ATP + dUMP <=> ADP + dUDP (R02098, EC 2.7.4.9). Catalysed by dTMP kinase: CBO0054.
* dUMP => Deoxyuridine. dUMP + H2O <=> Deoxyuridine + Orthophosphate (R02102, EC 3.1.3.5). Catalysed by 5'/3'-nucleotidase: surE.
* Deoxyuridine => dUMP. ATP + Deoxyuridine <=> ADP + dUMP (R02099, EC 2.7.1.21). Catalysed by thymidine kinase: tdK (CBO0136).
* dCMP => Deoxycytidine. dCMP + H2O <=> Deoxycytidine + Orthophosphate (R01664, EC 3.1.3.5). Catalysed by 5'/3'-nucleotidase: surE.
* dCMP <=> dCDP. ATP + dCMP <=> ADP + dCDP (R01665, EC 2.7.4.25). Catalysed by CMP/dCMP kinase: cmk.
* Deoxycytidine => Deoxyuridine. Deoxycytidine + H2O <=> Deoxyuridine + Ammonia (R02485, EC 3.5.4.5). Catalysed by cytidine deaminase: CBO0253, cdd.
* dTMP => Thymidine. dTMP + H2O <=> Thymidine + Orthophosphate (R01569, EC 3.1.3.5). Catalysed by 5'/3'-nucleotidase: surE.
* Thymidine => dTMP. ATP + Thymidine <=> ADP + dTMP (R01567, EC 2.7.1.21). Catalysed by thymidine kinase: tdK.
* Thymidine <=> Thymine. Thymidine + Orthophosphate <=> Thymine + 2-Deoxy-D-ribose 1-phosphate (R01570, EC 2.4.2.2). Catalysed by pyrimidine-nucleoside phosphorylase: pdp; purine/pyrimidine-nucleoside phosphorylase: CBO3181.
* dTTP => dTMP. dTTP + H2O <=> dTMP + Diphosphate (R11323, EC 3.6.1.-). Catalysed by nucleoside triphosphate pyrophosphatase: maf (CBO3004).
* Adenosine <=> Adenine. Adenosine + Orthophosphate <=> Adenine + alpha-D-Ribose 1-phosphate (R01561, EC 2.4.2.1). Catalysed by purine-nucleoside phosphorylase: punA; purine-nucleoside/S-methyl-5'-thioadenosine phosphorylase / adenosine deaminase: CBO2528; purine/pyrimidine-nucleoside phosphorylase: CBO3181.
* Xanthine => Xanthosine 5'-phosphate. Xanthosine 5'-phosphate + Diphosphate <=> Xanthine + 5-Phospho-alpha-D-ribose 1-diphosphate (R02142, EC 2.4.2.22, 2.4.2.8). Catalysed by hypoxanthine phosphoribosyltransferase: hpt; xanthine phosphoribosyltransferase: xpt.
* Xanthosine 5'-phosphate => Xanthosine. Xanthosine 5'-phosphate + H2O <=> Xanthosine + Orthophosphate (R02719, EC 3.1.3.5). Catalysed by 5'/3'-nucleotidase: surE.
* Xanthosine <=> Xanthine. Xanthosine + Orthophosphate <=> Xanthine + alpha-D-Ribose 1-phosphate (R02297, EC 2.4.2.1). Catalysed by purine-nucleoside phosphorylase: punA; purine/pyrimidine-nucleoside phosphorylase: CBO3181.
* ATP => ADP. ATP + H2O <=> ADP + Orthophosphate (R00086, EC 3.6.1.15). Catalysed by nucleoside-triphosphatase: CBO2894.
* ATP => dATP. ATP + Formate <=> dATP + CO2 + H2O (R11634, EC 1.1.98.6). Catalysed by ribonucleoside-triphosphate reductase (formate): nrdD (CBO0094).
* GTP => dGTP. GTP + Formate <=> dGTP + CO2 + H2O (R11633, EC 1.1.98.6). Catalysed by ribonucleoside-triphosphate reductase (formate): nrdD.
* UTP => UMP. UTP + H2O <=> UMP + Diphosphate (R00662, EC 3.6.1.-). Catalysed by nucleoside triphosphate pyrophosphatase: maf.
* UTP => dUTP. UTP + Formate <=> dUTP + CO2 + H2O (R11635, EC 1.1.98.6). Catalysed by ribonucleoside-triphosphate reductase (formate): nrdD.
* CTP => CMP. CTP + H2O <=> CMP + Diphosphate (R00515, EC 3.6.1.-). Catalysed by nucleoside triphosphate pyrophosphatase: maf.
* CTP => dCTP. CTP + Formate <=> dCTP + CO2 + H2O (R11636, EC 1.1.98.6). Catalysed by ribonucleoside-triphosphate reductase (formate): nrdD.
* XTP => Xanthosine 5'-phosphate. XTP + H2O <=> Xanthosine 5'-phosphate + Diphosphate (R02720, EC 3.6.1.66). Catalysed by XTP/dITP diphosphohydrolase: CBO3261.
* dITP => 2'-Deoxyinosine 5'-phosphate. dITP + H2O <=> 2'-Deoxyinosine 5'-phosphate + Diphosphate (R03531, EC 3.6.1.66). Catalysed by XTP/dITP diphosphohydrolase: CBO3261.
* 2'-Deoxyinosine 5'-phosphate => Deoxyinosine. 2'-Deoxyinosine 5'-phosphate + H2O <=> Deoxyinosine + Orthophosphate (R12958, EC 3.1.3.5). Catalysed by 5'/3'-nucleotidase: surE.
* Deoxyinosine <=> Hypoxanthine. Deoxyinosine + Orthophosphate <=> Hypoxanthine + 2-Deoxy-D-ribose 1-phosphate (R02748, EC 2.4.2.1). Catalysed by purine-nucleoside phosphorylase: punA.
* dAMP <=> dADP. ATP + dAMP <=> ADP + dADP (R01547, EC 2.7.4.3). Catalysed by adenylate kinase: adK.
* dAMP => Deoxyadenosine. dAMP + H2O <=> Deoxyadenosine + Orthophosphate (R02088, EC 3.1.3.5). Catalysed by 5'/3'-nucleotidase: surE.
* Deoxyadenosine => Deoxyinosine. Deoxyadenosine + H2O <=> Deoxyinosine + Ammonia (R02556, EC 3.5.4.4). Catalysed by adenosine deaminase: add.
* Deoxyadenosine <=> Adenine. Deoxyadenosine + Orthophosphate <=> Adenine + 2-Deoxy-D-ribose 1-phosphate (R02557, EC 2.4.2.1). Catalysed by purine-nucleoside phosphorylase: punA.

Modules complete in this genome:
* Guanine ribonucleotide degradation, GMP => Urate (M00959)
* Adenine ribonucleotide degradation, AMP => Urate (M00958)
